One subsystem of AGORA2 Bacillus thuringiensis serovar chinensis CT 43, a genome-scale metabolic model of Bacillus thuringiensis serovar chinensis CT 43, version 2.01: 11 reactions and 8 genes.

1. Cobinamide adenyltransferase, EC 2.5.1.17
   ATP + Cobinamide + H+ <-> Adenosyl cobinamide + triphosphate(5-)  (cytosol)

2. Adenosyl cobinamide kinase, EC 2.7.1.156
   Adenosyl cobinamide + ATP -> Adenosyl cobinamide phosphate + ADP + H+  (cytosol)

3. Adenosyl cobinamide phosphate guanyltransferase, EC 2.7.1.156
   Adenosyl cobinamide phosphate + GTP + H+ -> Adenosine-GDP-cobinamide + Diphosphate  (cytosol)

4. Adenosylcobalamin 5-phosphate synthase, EC 3.1.3.73
   Adenosine-GDP-cobinamide + N1-(alpha-D-ribosyl)-5,6-dimethylbenzimidazole -> Adenosylcobalamin + GMP + H+  (cytosol)

5. Oxygen Independent coproporphyrinogen-III oxidase, EC 1.3.99.22
   2 S-Adenosyl-L-methionine + Coproporphyrinogen III -> 2 CO2 + 2 5-Deoxyadenosine + 2 L-methionine + Protoporphyrinogen IX  (cytosol)
   Genes: CT43_RS04690

6. cob(I)yrinic acid a,c-diamide adenosyltransferase, EC 2.5.1.17
   ATP + Cob(I)yrinate a,c diamide + H+ -> Adenosyl cobyrinate diamide + triphosphate(5-)  (cytosol)
   Genes: 541229.3.1449_31.peg

7. alpha-ribazole 5-phosphate phosphatase, EC 3.1.3.-
   N1-(5-Phospho-alpha-D-ribosyl)-5,6-dimethylbenzimidazole + H2O -> phosphate + N1-(alpha-D-ribosyl)-5,6-dimethylbenzimidazole  (cytosol)

8. S adenosyl L methionine uroporphyrinogen III C methyltransferase
   S-Adenosyl-L-methionine + Uroporphyrinogen III <-> S-Adenosyl-L-homocysteine + H+ + Precorrin 1  (cytosol)
   Genes: CT43_RS07175 or CT43_RS10725

9. S adenosyl L methionine precorrin 1 C methyltransferase
   S-Adenosyl-L-methionine + Precorrin 1 <-> S-Adenosyl-L-homocysteine + dihydrosirohydrochlorin  (cytosol)
   Genes: CT43_RS07175 or CT43_RS10725

10. sirohydrochlorin dehydrogenase (NAD), EC 1.3.1.76, 2.1.1.107
   dihydrosirohydrochlorin + NAD+ -> H+ + NADH + sirohydrochlorin  (cytosol)
   Genes: 541229.3.1396_2.peg or 541229.3.1398_1.peg or 541229.3.2140_1.peg or 541229.3.2142_2.peg

11. sirohydrochlorin ferrochelatase, EC 2.1.1.107, 1.3.1.76, 4.99.1.4
   Fe2+ + sirohydrochlorin -> 3 H+ + Siroheme  (cytosol)

Subsystem: Vitamin B12 metabolism